Metabolite Repair in an organism or community that the file does not name
Subsystem of SRR9206473.asm1 (Gibbons-Lab/2021_microbiome_course_data), a genome-scale metabolic model of an organism or community that the file does not name. It holds 8 reactions and 2 genes.
The model file names no subsystems; reactions are grouped by the subsystem or pathway that their identifiers have in BiGG, VMH, KEGG or MetaCyc, so a group may be only a fragment of its pathway.

- H2O + Nicotinamide adenine dinucleotide - reduced → (R)-NADHX in the cytosol. NADH hydratase, encoded by k141_3424_10 (can also be spontaneous).
- Adenosine 5'-(3-{5-[(2S)-5-carbamoyl-2-hydroxy-3,4-dihydropyridin-1-yl]-5-deoxy-?-D-ribofuranosyl} dihydrogen diphosphate) ⇌ (R)-NADHX in the cytosol. NADHX epimerase, encoded by k141_1520_27.
- H2O + Nicotinamide adenine dinucleotide - reduced → Adenosine 5'-(3-{5-[(2S)-5-carbamoyl-2-hydroxy-3,4-dihydropyridin-1-yl]-5-deoxy-?-D-ribofuranosyl} dihydrogen diphosphate) in the cytosol. NADH hydratase, encoded by k141_3424_10 (can also be spontaneous).
- ADP + Adenosine 5'-(3-{5-[(2S)-5-carbamoyl-2-hydroxy-3,4-dihydropyridin-1-yl]-5-deoxy-?-D-ribofuranosyl} dihydrogen diphosphate) → AMP + H+ + Nicotinamide adenine dinucleotide - reduced + Phosphate in the cytosol. NADHX dehydratase, encoded by k141_1520_27.
- H2O + Nicotinamide adenine dinucleotide phosphate - reduced → (R)-NADPHX in the cytosol. NADPH hydratase, encoded by k141_3424_10 (can also be spontaneous).
- (R)-NADPHX ⇌ (S)-NADPHX in the cytosol. NADPHX epimerase, encoded by k141_1520_27.
- ADP + (S)-NADPHX → AMP + H+ + Nicotinamide adenine dinucleotide phosphate - reduced + Phosphate in the cytosol. NADPHX dehydratase, encoded by k141_1520_27.
- H2O + Nicotinamide adenine dinucleotide phosphate - reduced → (S)-NADPHX in the cytosol. NADPH hydratase, encoded by k141_3424_10 (can also be spontaneous).